A KEGG organism pathway
Organism: Anaerolineaceae bacterium oral taxon 439 (Prokaryotes > Bacteria > Chloroflexota > unclassified Anaerolineaceae)
Derived from the reference map by orthology, which does not show that the pathway is active here.

Reaction sequence 1
1. UMP <=> UDP. ATP + UMP <=> ADP + UDP (R00158, EC 2.7.4.22). Catalysed by uridylate kinase: BEQ56_01645.
2. UDP <=> UTP. ATP + UDP <=> ADP + UTP (R00156, EC 2.7.4.6). Catalysed by nucleoside-diphosphate kinase: BEQ56_09480.
3. UTP => CTP. ATP + UTP + Ammonia <=> ADP + Orthophosphate + CTP (R00571, EC 6.3.4.2). Catalysed by CTP synthase: BEQ56_06220. Alternatively: ATP + UTP + L-Glutamine + H2O <=> ADP + Orthophosphate + CTP + L-Glutamate (R00573, EC 6.3.4.2). Catalysed by CTP synthase: BEQ56_06220.
4. CTP <=> CDP. ATP + CDP <=> ADP + CTP (R00570, EC 2.7.4.6). Catalysed by nucleoside-diphosphate kinase: BEQ56_09480.

Reaction sequence 2
1. Pantothenate => D-4'-Phosphopantothenate. ATP + Pantothenate <=> ADP + D-4'-Phosphopantothenate (R03018, EC 2.7.1.33). Catalysed by type III pantothenate kinase: BEQ56_07930.
2. D-4'-Phosphopantothenate => (R)-4'-Phosphopantothenoyl-L-cysteine. CTP + D-4'-Phosphopantothenate + L-Cysteine <=> CMP + Diphosphate + (R)-4'-Phosphopantothenoyl-L-cysteine (R04231, EC 6.3.2.5). Catalysed by phosphopantothenoylcysteine decarboxylase / phosphopantothenate---cysteine ligase: BEQ56_07935.
3. (R)-4'-Phosphopantothenoyl-L-cysteine => Pantetheine 4'-phosphate. (R)-4'-Phosphopantothenoyl-L-cysteine <=> Pantetheine 4'-phosphate + CO2 (R03269, EC 4.1.1.36). Catalysed by phosphopantothenoylcysteine decarboxylase / phosphopantothenate---cysteine ligase: BEQ56_07935.
4. Pantetheine 4'-phosphate => Dephospho-CoA. ATP + Pantetheine 4'-phosphate <=> Diphosphate + Dephospho-CoA (R03035, EC 2.7.7.3). Catalysed by pantetheine-phosphate adenylyltransferase: BEQ56_04465.
5. Dephospho-CoA => CoA. ATP + Dephospho-CoA <=> ADP + CoA (R00130, EC 2.7.1.24). Catalysed by dephospho-CoA kinase: BEQ56_08360.

Reaction sequence 3
1. IMP => N6-(1,2-Dicarboxyethyl)-AMP. GTP + IMP + L-Aspartate <=> GDP + Orthophosphate + N6-(1,2-Dicarboxyethyl)-AMP (R01135, EC 6.3.4.4). Catalysed by adenylosuccinate synthase: BEQ56_08000.
2. N6-(1,2-Dicarboxyethyl)-AMP => AMP. N6-(1,2-Dicarboxyethyl)-AMP <=> Fumarate + AMP (R01083, EC 4.3.2.2). Catalysed by adenylosuccinate lyase: BEQ56_07995.
3. AMP => ADP. ATP + AMP <=> 2 ADP (R00127, EC 2.7.4.3). Catalysed by adenylate kinase: BEQ56_12425.
4. ADP => ATP. ATP + NDP <=> ADP + Nucleoside triphosphate (R00331, EC 2.7.4.6). Catalysed by nucleoside-diphosphate kinase: BEQ56_09480.

Reaction sequence 4 (genes listed for only part of it)
1. Cob(II)yrinate a,c diamide => Adenosyl cobyrinate a,c diamide. 2 ATP + 2 Cob(II)yrinate a,c diamide + [Reduced NADPH---hemoprotein reductase] <=> 2 Triphosphate + 2 Adenosyl cobyrinate a,c diamide + [Oxidized NADPH---hemoprotein reductase] (R12184, EC 2.5.1.17). Catalysed by cob(I)alamin adenosyltransferase: BEQ56_04720.
2. Adenosyl cobyrinate a,c diamide => Adenosyl cobyrinate hexaamide. Adenosyl cobyrinate a,c diamide + 4 L-Glutamine + 4 ATP + 4 H2O <=> Adenosyl cobyrinate hexaamide + 4 L-Glutamate + 4 Orthophosphate + 4 ADP (R05225, EC 6.3.5.10). Catalysed by adenosylcobyric acid synthase: BEQ56_06310.
3. Adenosyl cobyrinate hexaamide => Adenosyl cobinamide. ATP + Adenosyl cobyrinate hexaamide + (R)-1-Aminopropan-2-ol <=> ADP + Orthophosphate + Adenosyl cobinamide (R07302, EC 6.3.1.10). Catalysed by adenosylcobinamide-phosphate synthase: BEQ56_06305.
4. Adenosyl cobinamide => Adenosyl cobinamide phosphate. Adenosyl cobinamide + ATP <=> Adenosyl cobinamide phosphate + ADP (R05221, EC 2.7.1.156). Catalysed by adenosylcobinamide kinase / adenosylcobinamide-phosphate guanylyltransferase: BEQ56_04290. Alternatively: Adenosyl cobinamide + GTP <=> Adenosyl cobinamide phosphate + GDP (R06558, EC 2.7.1.156). Catalysed by adenosylcobinamide kinase / adenosylcobinamide-phosphate guanylyltransferase: BEQ56_04290.
  Alternative to steps 3-4: Adenosyl cobyrinate hexaamide => Adenosyl cobinamide phosphate. Adenosyl cobyrinate hexaamide + D-1-Aminopropan-2-ol O-phosphate + ATP <=> Adenosyl cobinamide phosphate + ADP + Orthophosphate (R06529, EC 6.3.1.10). Catalysed by adenosylcobinamide-phosphate synthase: BEQ56_06305.
5. Adenosyl cobinamide phosphate => Adenosine-GDP-cobinamide. Adenosyl cobinamide phosphate + GTP <=> Adenosine-GDP-cobinamide + Diphosphate (R05222, EC 2.7.7.62). Catalysed by adenosylcobinamide kinase / adenosylcobinamide-phosphate guanylyltransferase: BEQ56_04290.
6. New starting compound: Dimethylbenzimidazole => N1-(5-Phospho-alpha-D-ribosyl)-5,6-dimethylbenzimidazole. Nicotinate D-ribonucleotide + Dimethylbenzimidazole <=> Nicotinate + N1-(5-Phospho-alpha-D-ribosyl)-5,6-dimethylbenzimidazole + H+ (R04148, EC 2.4.2.21). Catalysed by nicotinate-nucleotide--dimethylbenzimidazole phosphoribosyltransferase: BEQ56_03510.
7. N1-(5-Phospho-alpha-D-ribosyl)-5,6-dimethylbenzimidazole => alpha-Ribazole. Reaction R04594. No gene is listed for this step.
8. Adenosine-GDP-cobinamide + alpha-Ribazole => Cobamide coenzyme. Cobamide coenzyme + GMP <=> Adenosine-GDP-cobinamide + alpha-Ribazole (R05223, EC 2.7.8.26). Catalysed by adenosylcobinamide-GDP ribazoletransferase: BEQ56_04300.

Reaction sequence 5
1. L-Glutamine => Carbamoyl phosphate. 2 ATP + L-Glutamine + HCO3- + H2O <=> 2 ADP + Orthophosphate + L-Glutamate + Carbamoyl phosphate (R00575, EC 6.3.5.5). Catalysed by carbamoyl-phosphate synthase large subunit: BEQ56_04270.
2. Carbamoyl phosphate => N-Carbamoyl-L-aspartate. Carbamoyl phosphate + L-Aspartate <=> Orthophosphate + N-Carbamoyl-L-aspartate (R01397, EC 2.1.3.2). Catalysed by aspartate carbamoyltransferase catalytic subunit: BEQ56_11910; aspartate carbamoyltransferase regulatory subunit: BEQ56_11905.
3. N-Carbamoyl-L-aspartate => (S)-Dihydroorotate. (S)-Dihydroorotate + H2O <=> N-Carbamoyl-L-aspartate (R01993, EC 3.5.2.3). Catalysed by dihydroorotase: BEQ56_11900.
4. (S)-Dihydroorotate => Orotate. (S)-Dihydroorotate + NAD+ <=> Orotate + H+ + NADH (R01869, EC 1.3.1.14). Catalysed by dihydroorotate dehydrogenase electron transfer subunit: BEQ56_02980; dihydroorotate dehydrogenase (NAD+) catalytic subunit: BEQ56_02975.
5. Orotate + 5-Phospho-alpha-D-ribose 1-diphosphate => Orotidine 5'-phosphate. Orotidine 5'-phosphate + Diphosphate <=> Orotate + 5-Phospho-alpha-D-ribose 1-diphosphate (R01870, EC 2.4.2.10). Catalysed by orotate phosphoribosyltransferase: BEQ56_02970.
6. Orotidine 5'-phosphate => UMP. Orotidine 5'-phosphate <=> UMP + CO2 (R00965, EC 4.1.1.23). Catalysed by orotidine-5'-phosphate decarboxylase: BEQ56_11895.

Reaction sequence 6 (genes listed for only part of it)
1. Tetrahydrofolate => 5,10-Methylenetetrahydrofolate. 5,10-Methylenetetrahydrofolate + Glycine + H2O <=> Tetrahydrofolate + L-Serine (R00945, EC 2.1.2.1). Catalysed by glycine hydroxymethyltransferase: BEQ56_09100.
2. 5,10-Methylenetetrahydrofolate <=> 5,10-Methenyltetrahydrofolate. 5,10-Methylenetetrahydrofolate + NADP+ <=> 5,10-Methenyltetrahydrofolate + NADPH (R01220, EC 1.5.1.5). Catalysed by methylenetetrahydrofolate dehydrogenase (NADP+) / methenyltetrahydrofolate cyclohydrolase: BEQ56_12260.
3. 5,10-Methenyltetrahydrofolate <=> 10-Formyltetrahydrofolate. 5,10-Methenyltetrahydrofolate + H2O <=> 10-Formyltetrahydrofolate + H+ (R01655, EC 3.5.4.9). Catalysed by methylenetetrahydrofolate dehydrogenase (NADP+) / methenyltetrahydrofolate cyclohydrolase: BEQ56_12260.
4. 10-Formyltetrahydrofolate => Tetrahydrofolate. Reaction R00943. No gene is listed for this step.

Reaction sequence 7 (genes listed for only part of it)
1. Pimeloyl-[acyl-carrier protein] => 8-Amino-7-oxononanoate. Reaction R10124. No gene is listed for this step.
2. New starting compound: Pimeloyl-CoA => 8-Amino-7-oxononanoate. Reaction R03210. No gene is listed for this step.
3. 8-Amino-7-oxononanoate => 7,8-Diaminononanoate. S-Adenosyl-L-methionine + 8-Amino-7-oxononanoate <=> S-Adenosyl-4-methylthio-2-oxobutanoate + 7,8-Diaminononanoate (R03231, EC 2.6.1.62). Catalysed by adenosylmethionine---8-amino-7-oxononanoate aminotransferase: BEQ56_03590.
4. 7,8-Diaminononanoate => Dethiobiotin. ATP + 7,8-Diaminononanoate + CO2 <=> ADP + Orthophosphate + Dethiobiotin (R03182, EC 6.3.3.3). Catalysed by dethiobiotin synthetase: BEQ56_03595.
5. Dethiobiotin => Biotin. Dethiobiotin + Sulfur donor + 2 S-Adenosyl-L-methionine + 2 e- + 2 H+ <=> Biotin + 2 L-Methionine + 2 5'-Deoxyadenosine (R01078, EC 2.8.1.6). Catalysed by biotin synthase: BEQ56_03600.

Further reactions
  Sirohydrochlorin => Cobalt-sirohydrochlorin. Sirohydrochlorin + Cobalt ion <=> Cobalt-sirohydrochlorin + 2 H+ (R05807, EC 4.99.1.3). Catalysed by sirohydrochlorin cobaltochelatase: BEQ56_04715.
  Cobalt-factor III => Cobalt-precorrin 4. S-Adenosyl-L-methionine + Cobalt-factor III + Reduced acceptor <=> S-Adenosyl-L-homocysteine + Cobalt-precorrin 4 + Acceptor (R11580, EC 2.1.1.272). Catalysed by precorrin-3B C17-methyltransferase / cobalt-factor III methyltransferase: BEQ56_04705.
  Cobalt-precorrin 5B => Cobalt-precorrin 6. Cobalt-precorrin 5B + S-Adenosyl-L-methionine <=> Cobalt-precorrin 6 + S-Adenosyl-L-homocysteine (R07773, EC 2.1.1.195). Catalysed by cobalt-precorrin-5B (C1)-methyltransferase: BEQ56_04695.
  Cobalt-dihydro-precorrin 6 => Cobalt-precorrin 7. Cobalt-dihydro-precorrin 6 + S-Adenosyl-L-methionine <=> Cobalt-precorrin 7 + S-Adenosyl-L-homocysteine + CO2 (R07774, EC 2.1.1.196). Catalysed by precorrin-6B C5,15-methyltransferase / cobalt-precorrin-6B C5,C15-methyltransferase: BEQ56_04690.
  Cobalt-precorrin 7 => Cobalt-precorrin 8. Cobalt-precorrin 7 + S-Adenosyl-L-methionine <=> Cobalt-precorrin 8 + S-Adenosyl-L-homocysteine (R07775, EC 2.1.1.289). Catalysed by precorrin-6B C5,15-methyltransferase / cobalt-precorrin-6B C5,C15-methyltransferase: BEQ56_04690.
  Cobalt-precorrin 8 <=> Cobyrinate (R05814, EC 5.4.99.60). Catalysed by precorrin-8X/cobalt-precorrin-8 methylmutase: BEQ56_04700.
  Cobyrinate => Cob(II)yrinate a,c diamide. Cobyrinate + 2 L-Glutamine + 2 ATP + 2 H2O <=> Cob(II)yrinate a,c diamide + 2 L-Glutamate + 2 ADP + 2 Orthophosphate (R05815, EC 6.3.5.11). Catalysed by cobyrinic acid a,c-diamide synthase: BEQ56_04685.
  Precorrin 3B => Precorrin 4. S-Adenosyl-L-methionine + Precorrin 3B <=> S-Adenosyl-L-homocysteine + Precorrin 4 (R05180, EC 2.1.1.131). Catalysed by precorrin-3B C17-methyltransferase / cobalt-factor III methyltransferase: BEQ56_04705.
  Precorrin 6Y => Precorrin 8X. 2 S-Adenosyl-L-methionine + Precorrin 6Y <=> 2 S-Adenosyl-L-homocysteine + Precorrin 8X + CO2 (R05149, EC 2.1.1.132). Catalysed by precorrin-6B C5,15-methyltransferase / cobalt-precorrin-6B C5,C15-methyltransferase: BEQ56_04690.
  Precorrin 8X <=> Hydrogenobyrinate (R05177, EC 5.4.99.61). Catalysed by precorrin-8X/cobalt-precorrin-8 methylmutase: BEQ56_04700.
  Hydrogenobyrinate => Hydrogenobyrinate a,c diamide. Hydrogenobyrinate + 2 L-Glutamine + 2 ATP + 2 H2O <=> Hydrogenobyrinate a,c diamide + 2 Orthophosphate + 2 L-Glutamate + 2 ADP (R05224, EC 6.3.5.9). Catalysed by cobyrinic acid a,c-diamide synthase: BEQ56_04685.
  L-Glutamate => L-Glutamyl-tRNA(Glu). tRNA(Glu) + L-Glutamate + ATP <=> L-Glutamyl-tRNA(Glu) + Diphosphate + AMP (R05578, EC 6.1.1.17). Catalysed by glutamyl-tRNA synthetase: BEQ56_10075.
  Uroporphyrinogen III => Coproporphyrinogen III. Uroporphyrinogen III <=> Coproporphyrinogen III + 4 CO2 (R03197, EC 4.1.1.37). Catalysed by uroporphyrinogen decarboxylase: BEQ56_09355.
  3-Ketoglutaryl-[acp] methyl ester => 3-Hydroxyglutaryl-[acp] methyl ester. 3-Ketoglutaryl-[acp] methyl ester + NADPH + H+ <=> 3-Hydroxyglutaryl-[acp] methyl ester + NADP+ (R10116, EC 1.1.1.100). Catalysed by 3-oxoacyl-[acyl-carrier protein] reductase: BEQ56_10115.
  3-Ketopimeloyl-[acp] methyl ester => 3-Hydroxypimeloyl-[acp] methyl ester. 3-Ketopimeloyl-[acp] methyl ester + NADPH + H+ <=> 3-Hydroxypimeloyl-[acp] methyl ester + NADP+ (R10120, EC 1.1.1.100). Catalysed by 3-oxoacyl-[acyl-carrier protein] reductase: BEQ56_10115.
  Riboflavin => FMN. ATP + Riboflavin <=> ADP + FMN (R00549, EC 2.7.1.26). Catalysed by riboflavin kinase / FMN adenylyltransferase: BEQ56_10795.
  FMN => FAD. ATP + FMN <=> Diphosphate + FAD (R00161, EC 2.7.7.2). Catalysed by riboflavin kinase / FMN adenylyltransferase: BEQ56_10795.
  Nicotinate D-ribonucleotide => Deamino-NAD+. ATP + Nicotinate D-ribonucleotide <=> Diphosphate + Deamino-NAD+ (R03005, EC 2.7.7.18). Catalysed by nicotinate-nucleotide adenylyltransferase: BEQ56_12910.
  Deamino-NAD+ => NAD+. ATP + Deamino-NAD+ + L-Glutamine + H2O <=> AMP + Diphosphate + NAD+ + L-Glutamate (R00257, EC 6.3.5.1). Catalysed by NAD+ synthase (glutamine-hydrolysing): BEQ56_03965.
  D-Fructose 6-phosphate => D-Mannose 6-phosphate. D-Mannose 6-phosphate <=> D-Fructose 6-phosphate (R00772, EC 5.3.1.8). Catalysed by mannose-6-phosphate isomerase: BEQ56_06180.
  6-(Hydroxymethyl)-7,8-dihydropterin => Dihydropteroate. 6-(Hydroxymethyl)-7,8-dihydropterin + 4-Aminobenzoate <=> Dihydropteroate + H2O (R03066, EC 2.5.1.15). Catalysed by dihydropteroate synthase: BEQ56_01265.
  6-Hydroxymethyl-7,8-dihydropterin diphosphate => Dihydropteroate. 6-Hydroxymethyl-7,8-dihydropterin diphosphate + 4-Aminobenzoate <=> Diphosphate + Dihydropteroate (R03067, EC 2.5.1.15). Catalysed by dihydropteroate synthase: BEQ56_01265.
  Dihydropteroate => Dihydrofolate. ATP + Dihydropteroate + L-Glutamate <=> ADP + Orthophosphate + Dihydrofolate (R02237, EC 6.3.2.12, 6.3.2.17). Catalysed by dihydrofolate synthase / folylpolyglutamate synthase: BEQ56_06405.
  UDP-glucose => UDP-glucuronate. UDP-glucose + H2O + 2 NAD+ <=> UDP-glucuronate + 2 NADH + 2 H+ (R00286, EC 1.1.1.22). Catalysed by UDPglucose 6-dehydrogenase: BEQ56_05300.
  2-Oxo-3-hydroxy-4-phosphobutanoate <=> O-Phospho-4-hydroxy-L-threonine. O-Phospho-4-hydroxy-L-threonine + 2-Oxoglutarate <=> 2-Oxo-3-hydroxy-4-phosphobutanoate + L-Glutamate (R05085, EC 2.6.1.52). Catalysed by phosphoserine aminotransferase: BEQ56_07690.
  2-Dehydropantoate => (R)-Pantoate. (R)-Pantoate + NADP+ <=> 2-Dehydropantoate + NADPH + H+ (R02472, EC 1.1.1.169). Catalysed by 2-dehydropantoate 2-reductase: BEQ56_05965, BEQ56_12970.
  Thiamine => Thiamin diphosphate. ATP + Thiamine <=> AMP + Thiamin diphosphate (R00619, EC 2.7.6.2). Catalysed by thiamine pyrophosphokinase: BEQ56_00555.
  (2R)-O-Phospho-3-sulfolactate => (2R)-3-Sulfolactate. (2R)-O-Phospho-3-sulfolactate + H2O <=> (2R)-3-Sulfolactate + Orthophosphate (R05789, EC 3.1.3.71). Catalysed by 2-phosphosulfolactate phosphatase: BEQ56_11010.
  L-Valine <=> 3-Methyl-2-oxobutanoic acid. L-Valine + 2-Oxoglutarate <=> 3-Methyl-2-oxobutanoic acid + L-Glutamate (R01214, EC 2.6.1.42). Catalysed by branched-chain amino acid aminotransferase: BEQ56_02175, BEQ56_08145, BEQ56_08465.
  Molybdopterin => Adenylated molybdopterin. ATP + Molybdopterin <=> Diphosphate + Adenylated molybdopterin (R09726, EC 2.7.7.75). Catalysed by molybdopterin adenylyltransferase: BEQ56_03750.
  Adenylated molybdopterin => Molybdoenzyme molybdenum cofactor. Adenylated molybdopterin + Molybdate <=> Molybdoenzyme molybdenum cofactor + AMP + H2O (R09735, EC 2.10.1.1). Catalysed by molybdopterin molybdotransferase: BEQ56_00105.
  8-Amino-7-(carboxyamino)nonanoate => Dethiobiotin. 8-Amino-7-(carboxyamino)nonanoate + ATP <=> Dethiobiotin + ADP + Orthophosphate (R12934, EC 6.3.3.3). Catalysed by dethiobiotin synthetase: BEQ56_03595.
  NAD+ => NADP+. ATP + NAD+ <=> ADP + NADP+ (R00104, EC 2.7.1.23). Catalysed by NAD+ kinase: BEQ56_02705.
  Tetrahydrofolate <=> THF-L-glutamate. ATP + Tetrahydrofolate + L-Glutamate <=> ADP + Orthophosphate + THF-L-glutamate (R00942, EC 6.3.2.17). Catalysed by dihydrofolate synthase / folylpolyglutamate synthase: BEQ56_06405.
  UDP-glucuronate <=> UDP-D-galacturonate (R01385, EC 5.1.3.6). Catalysed by UDP-glucuronate 4-epimerase: BEQ56_03675.
  Enzyme N6-(dihydrolipoyl)lysine <=> Enzyme N6-(lipoyl)lysine. Enzyme N6-(dihydrolipoyl)lysine + NAD+ <=> Enzyme N6-(lipoyl)lysine + NADH + H+ (R07618, EC 1.8.1.4). Catalysed by dihydrolipoyl dehydrogenase: BEQ56_00570.
  L-Methionine => S-Adenosyl-L-methionine. Orthophosphate + Diphosphate + S-Adenosyl-L-methionine <=> ATP + L-Methionine + H2O (R00177, EC 2.5.1.6). Catalysed by S-adenosylmethionine synthetase: BEQ56_02665.
  Nicotinate => Nicotinate D-ribonucleotide. Nicotinate D-ribonucleotide + Diphosphate + ADP + Orthophosphate <=> Nicotinate + 5-Phospho-alpha-D-ribose 1-diphosphate + ATP + H2O + H+ (R01724, EC 6.3.4.21). Catalysed by nicotinate phosphoribosyltransferase: BEQ56_06835.
  Cob(I)alamin => Cobamide coenzyme. ATP + Cob(I)alamin <=> Triphosphate + Cobamide coenzyme (R01492, EC 2.5.1.17). Catalysed by cob(I)alamin adenosyltransferase: BEQ56_04720.
  Biopterin => Tetrahydrobiopterin. Tetrahydrobiopterin + 2 NADP+ <=> Biopterin + 2 NADPH + 2 H+ (R01812, EC 1.5.1.33). Catalysed by pteridine reductase: BEQ56_10065.
  L-Cysteine => [Enzyme]-S-sulfanylcysteine. [Enzyme]-cysteine + L-Cysteine <=> [Enzyme]-S-sulfanylcysteine + L-Alanine (R07460, EC 2.8.1.7). Catalysed by cysteine desulfurase: BEQ56_08235.
  Octanoic acid => [Lipoyl-carrier protein E2]-N6-octanoyl-L-lysine. ATP + Octanoic acid + Lipoyl-carrier protein E2 <=> [Lipoyl-carrier protein E2]-N6-octanoyl-L-lysine + AMP + Diphosphate (R12429, EC 6.3.1.20). Catalysed by lipoate---protein ligase: BEQ56_06005.
  Biopterin => 7,8-Dihydrobiopterin. 7,8-Dihydrobiopterin + NADP+ <=> Biopterin + NADPH + H+ (R12644, EC 1.5.1.33). Catalysed by pteridine reductase: BEQ56_10065.
  7,8-Dihydrobiopterin => Tetrahydrobiopterin. Tetrahydrobiopterin + NADP+ <=> 7,8-Dihydrobiopterin + NADPH + H+ (R11765, EC 1.5.1.33). Catalysed by pteridine reductase: BEQ56_10065.
  THF-polyglutamate <=> THF-polyglutamate. ATP + THF-polyglutamate(n) + L-Glutamate <=> ADP + Orthophosphate + THF-polyglutamate(n+1) (R04241, EC 6.3.2.17). Catalysed by dihydrofolate synthase / folylpolyglutamate synthase: BEQ56_06405.

This pathway is Biosynthesis of cofactors - Anaerolineaceae bacterium oral taxon 439.
KEGG pathway abao01240
Class: Pathway map

Modules complete in this genome
  Adenine ribonucleotide biosynthesis, IMP => ADP,ATP (M00049)
  Pyrimidine ribonucleotide biosynthesis, UMP => UDP/UTP,CDP/CTP (M00052)
  Coenzyme A biosynthesis, pantothenate => CoA (M00120)
